# 2-Oxocarboxylic acid metabolism - Agrobacterium sp. RAC06
KEGG pathway agc01210
Organism: Agrobacterium sp. RAC06 (Prokaryotes > Bacteria > Alphaproteobacteria > Agrobacterium)
Derived from the reference map by orthology, which does not show that the pathway is active here.
Class: Pathway map

2-Oxocarboxylic acids, also called 2-oxo acids and alpha-keto acids, are the most elementary set of metabolites that includes pyruvate (2-oxopropanoate), 2-oxobutanoate, oxaloacetate (2-oxosuccinate) and 2-oxoglutarate. This diagram illustrates the architecture of chain extension and modification reaction modules for 2-oxocarboxylic acids. The chain extension module RM001 is a tricarboxylic pathway where acetyl-CoA derived carbon is used to extend the chain length by one. The chain modification modules RM002 (including RM032) and RM033, together with a reductive amination step (RC00006 or RC00036), generate basic and branched-chain amino acids, respectively. The modification module RM030 is used in the biosynthesis of glucosinolates, a class of plant secondary metabolites, for conversion to oxime followed by addition of thio-glucose moiety. Furthermore, the chain extension from 2-oxoadipate to 2-oxosuberate is followed by coenzyme B biosynthesis in methonogenic archaea.

Valine/isoleucine biosynthesis, pyruvate => valine / 2-oxobutanoate => isoleucine (module M00019, complete in this genome):
Step 1: Pyruvate => (S)-2-Acetolactate. (S)-2-Acetolactate + CO2 <=> 2 Pyruvate (R00226, EC 2.2.1.6). Catalysed by acetolactate synthase I/II/III large subunit: BSY240_174, ilvB (BSY240_261); acetolactate synthase I/III small subunit: ilvN (BSY240_262).
Step 2: (S)-2-Acetolactate <=> 3-Hydroxy-3-methyl-2-oxobutanoic acid (R05071, EC 1.1.1.86). Catalysed by ketol-acid reductoisomerase: ilvC (BSY240_283).
Step 3: 3-Hydroxy-3-methyl-2-oxobutanoic acid => (R)-2,3-Dihydroxy-3-methylbutanoate. (R)-2,3-Dihydroxy-3-methylbutanoate + NADP+ <=> 3-Hydroxy-3-methyl-2-oxobutanoic acid + NADPH + H+ (R04440, EC 1.1.1.86). Catalysed by ketol-acid reductoisomerase: ilvC.
  Alternative to steps 2-3: (S)-2-Acetolactate => (R)-2,3-Dihydroxy-3-methylbutanoate. (R)-2,3-Dihydroxy-3-methylbutanoate + NADP+ <=> (S)-2-Acetolactate + NADPH + H+ (R04439, EC 1.1.1.86). Catalysed by ketol-acid reductoisomerase: ilvC.
Step 4: (R)-2,3-Dihydroxy-3-methylbutanoate => 3-Methyl-2-oxobutanoic acid. (R)-2,3-Dihydroxy-3-methylbutanoate <=> 3-Methyl-2-oxobutanoic acid + H2O (R04441, EC 4.2.1.9). Catalysed by dihydroxy-acid dehydratase: ilvD (BSY240_952).
Step 5: 3-Methyl-2-oxobutanoic acid <=> L-Valine. L-Valine + 2-Oxoglutarate <=> 3-Methyl-2-oxobutanoic acid + L-Glutamate (R01214, EC 2.6.1.42). Catalysed by branched-chain amino acid aminotransferase: BSY240_1740, ilvE (BSY240_2061).
Step 6: New starting compound: 2-Oxobutanoate => (S)-2-Aceto-2-hydroxybutanoate. Pyruvate + 2-Oxobutanoate <=> (S)-2-Aceto-2-hydroxybutanoate + CO2 (R08648, EC 2.2.1.6). Catalysed by acetolactate synthase I/II/III large subunit: BSY240_174, ilvB; acetolactate synthase I/III small subunit: ilvN.
Step 7: (S)-2-Aceto-2-hydroxybutanoate <=> (R)-3-Hydroxy-3-methyl-2-oxopentanoate (R05069, EC 1.1.1.86). Catalysed by ketol-acid reductoisomerase: ilvC.
Step 8: (R)-3-Hydroxy-3-methyl-2-oxopentanoate => (R)-2,3-Dihydroxy-3-methylpentanoate. (R)-2,3-Dihydroxy-3-methylpentanoate + NADP+ <=> (R)-3-Hydroxy-3-methyl-2-oxopentanoate + NADPH + H+ (R05068, EC 1.1.1.86). Catalysed by ketol-acid reductoisomerase: ilvC.
Step 9: (R)-2,3-Dihydroxy-3-methylpentanoate => (S)-3-Methyl-2-oxopentanoic acid. (R)-2,3-Dihydroxy-3-methylpentanoate <=> (S)-3-Methyl-2-oxopentanoic acid + H2O (R05070, EC 4.2.1.9). Catalysed by dihydroxy-acid dehydratase: ilvD.
Step 10: (S)-3-Methyl-2-oxopentanoic acid <=> L-Isoleucine. L-Isoleucine + 2-Oxoglutarate <=> (S)-3-Methyl-2-oxopentanoic acid + L-Glutamate (R02199, EC 2.6.1.42). Catalysed by branched-chain amino acid aminotransferase: BSY240_1740, ilvE.

Citrate cycle, first carbon oxidation, oxaloacetate => 2-oxoglutarate (module M00010, complete in this genome):
Step 1: Oxaloacetate + Acetyl-CoA => Citrate. Citrate + CoA <=> Acetyl-CoA + H2O + Oxaloacetate (R00351, EC 2.3.3.1). Catalysed by citrate synthase: BSY240_3578, gltA (BSY240_702).
Step 2: Citrate => Isocitrate. Citrate <=> cis-Aconitate + H2O (R01325, EC 4.2.1.3). Catalysed by aconitate hydratase A / 2-methylisocitrate dehydratase: acnA (BSY240_2909). Then: Isocitrate <=> cis-Aconitate + H2O (R01900, EC 4.2.1.3). Catalysed by aconitate hydratase A / 2-methylisocitrate dehydratase: acnA. Alternatively: Citrate <=> Isocitrate (R01324, EC 4.2.1.3). Catalysed by aconitate hydratase A / 2-methylisocitrate dehydratase: acnA.
Step 3: Isocitrate => 2-Oxoglutarate. Isocitrate + NADP+ <=> Oxalosuccinate + NADPH + H+ (R01899, EC 1.1.1.42). Catalysed by isocitrate dehydrogenase: BSY240_379. Then: Oxalosuccinate <=> 2-Oxoglutarate + CO2 (R00268, EC 1.1.1.42). Catalysed by isocitrate dehydrogenase: BSY240_379. Alternatively: Isocitrate + NADP+ <=> 2-Oxoglutarate + CO2 + NADPH + H+ (R00267, EC 1.1.1.42). Catalysed by isocitrate dehydrogenase: BSY240_379.

Ornithine biosynthesis, glutamate => ornithine (module M00028, complete in this genome):
Step 1: L-Glutamate => N-Acetyl-L-glutamate. Acetyl-CoA + L-Glutamate <=> CoA + N-Acetyl-L-glutamate (R00259, EC 2.3.1.1). Catalysed by glutamate N-acetyltransferase / amino-acid N-acetyltransferase: argJ (BSY240_3240).
Step 2: N-Acetyl-L-glutamate => N-Acetyl-L-glutamate 5-phosphate. ATP + N-Acetyl-L-glutamate <=> ADP + N-Acetyl-L-glutamate 5-phosphate (R02649, EC 2.7.2.8). Catalysed by acetylglutamate kinase: argB (BSY240_2384).
Step 3: N-Acetyl-L-glutamate 5-phosphate => N-Acetyl-L-glutamate 5-semialdehyde. N-Acetyl-L-glutamate 5-semialdehyde + Orthophosphate + NADP+ <=> N-Acetyl-L-glutamate 5-phosphate + NADPH + H+ (R03443, EC 1.2.1.38). Catalysed by N-acetyl-gamma-glutamyl-phosphate reductase: argC (BSY240_1132).
Step 4: N-Acetyl-L-glutamate 5-semialdehyde => N-Acetylornithine. N-Acetylornithine + 2-Oxoglutarate <=> N-Acetyl-L-glutamate 5-semialdehyde + L-Glutamate (R02283, EC 2.6.1.11). Catalysed by acetylornithine/N-succinyldiaminopimelate aminotransferase: argD (BSY240_2341).
Step 5: N-Acetylornithine => L-Ornithine. N-Acetylornithine + H2O <=> Acetate + L-Ornithine (R00669, EC 3.5.1.16). Catalysed by acetylornithine deacetylase: BSY240_3290. Alternatively: N-Acetylornithine + L-Glutamate <=> L-Ornithine + N-Acetyl-L-glutamate (R02282, EC 2.3.1.35). Catalysed by glutamate N-acetyltransferase / amino-acid N-acetyltransferase: argJ.

Leucine biosynthesis, 2-oxoisovalerate => 2-oxoisocaproate (module M00432, complete in this genome):
Step 1: 3-Methyl-2-oxobutanoic acid + Acetyl-CoA => alpha-Isopropylmalate. alpha-Isopropylmalate + CoA <=> Acetyl-CoA + 3-Methyl-2-oxobutanoic acid + H2O (R01213, EC 2.3.3.13). Catalysed by 2-isopropylmalate synthase: BSY240_1264, leuA (BSY240_4315).
Step 2: alpha-Isopropylmalate => (2R,3S)-3-Isopropylmalate. alpha-Isopropylmalate <=> 2-Isopropylmaleate + H2O (R03968, EC 4.2.1.33). Catalysed by 3-isopropylmalate/(R)-2-methylmalate dehydratase large subunit: leuC (BSY240_2934); 3-isopropylmalate/(R)-2-methylmalate dehydratase small subunit: leuD (BSY240_2962). Then: (2R,3S)-3-Isopropylmalate <=> 2-Isopropylmaleate + H2O (R04001, EC 4.2.1.33). Catalysed by 3-isopropylmalate/(R)-2-methylmalate dehydratase large subunit: leuC; 3-isopropylmalate/(R)-2-methylmalate dehydratase small subunit: leuD.
Step 3: (2R,3S)-3-Isopropylmalate => 4-Methyl-2-oxopentanoate. (2R,3S)-3-Isopropylmalate + NAD+ <=> (2S)-2-Isopropyl-3-oxosuccinate + NADH + H+ (R04426, EC 1.1.1.85). Catalysed by 3-isopropylmalate dehydrogenase: leuB (BSY240_2964). Then: 4-Methyl-2-oxopentanoate + CO2 <=> (2S)-2-Isopropyl-3-oxosuccinate (R01652). Non-enzymatic.

Isoleucine biosynthesis, pyruvate => 2-oxobutanoate (module M00535, partly present):
Step 1: Pyruvate => (R)-2-Methylmalate. Reaction R07399. No gene is listed for this step.
Step 2: (R)-2-Methylmalate => 2-Methylmaleate. (R)-2-Methylmalate <=> 2-Methylmaleate + H2O (R03896, EC 4.2.1.35). Catalysed by 3-isopropylmalate/(R)-2-methylmalate dehydratase large subunit: leuC; 3-isopropylmalate/(R)-2-methylmalate dehydratase small subunit: leuD.
Step 3: 2-Methylmaleate => D-erythro-3-Methylmalate. 2-Methylmaleate + H2O <=> D-erythro-3-Methylmalate (R03898, EC 4.2.1.35). Catalysed by 3-isopropylmalate/(R)-2-methylmalate dehydratase large subunit: leuC; 3-isopropylmalate/(R)-2-methylmalate dehydratase small subunit: leuD.
Step 4: D-erythro-3-Methylmalate => 2-Oxobutanoate. 2-Oxobutanoate + CO2 + NADH + H+ <=> D-erythro-3-Methylmalate + NAD+ (R00994, EC 1.1.1.85). Catalysed by 3-isopropylmalate dehydrogenase: leuB.

Further reactions:
  L-Aspartate => 4-Phospho-L-aspartate. ATP + L-Aspartate <=> ADP + 4-Phospho-L-aspartate (R00480, EC 2.7.2.4). Catalysed by aspartate kinase: BSY240_3254.
  4-Phospho-L-aspartate => L-Aspartate 4-semialdehyde. L-Aspartate 4-semialdehyde + Orthophosphate + NADP+ <=> 4-Phospho-L-aspartate + NADPH + H+ (R02291, EC 1.2.1.11). Catalysed by aspartate-semialdehyde dehydrogenase: asd (BSY240_2895).
  Links 2-Oxoglutarate + L-Phenylalanine and L-Glutamate + Phenylpyruvate. L-Phenylalanine + 2-Oxoglutarate <=> Phenylpyruvate + L-Glutamate (R00694, EC 2.6.1.1). Catalysed by aspartate aminotransferase: BSY240_4392.
  Links 2-Oxoglutarate + L-Tyrosine and L-Glutamate + 3-(4-Hydroxyphenyl)pyruvate. L-Tyrosine + 2-Oxoglutarate <=> 3-(4-Hydroxyphenyl)pyruvate + L-Glutamate (R00734, EC 2.6.1.1). Catalysed by aspartate aminotransferase: BSY240_4392.
  2-Oxoglutarate => Succinyl-CoA. 2-Oxoglutarate + CoA + NAD+ <=> Succinyl-CoA + CO2 + NADH + H+ (R08549, EC 1.2.1.105). Catalysed by 2-oxoglutarate dehydrogenase E1 component: sucA (BSY240_3119); dihydrolipoyl dehydrogenase: lpdA (BSY240_3124), lpdA (BSY240_3562), lpdA (BSY240_689); 2-oxoglutarate dehydrogenase E2 component (dihydrolipoamide succinyltransferase): sucB (BSY240_3120).
  2-Oxoadipate => Glutaryl-CoA. 2-Oxoadipate + CoA + NAD+ <=> Glutaryl-CoA + CO2 + NADH + H+ (R01933, EC 1.2.1.-). Catalysed by dihydrolipoyl dehydrogenase: lpdA; 2-oxoglutarate dehydrogenase E2 component (dihydrolipoamide succinyltransferase): sucB.
  Pyruvate => Acetyl-CoA. Pyruvate + CoA + NAD+ <=> Acetyl-CoA + CO2 + NADH + H+ (R00209, EC 1.2.1.104). Catalysed by pyruvate dehydrogenase E1 component subunit alpha: pdhA (BSY240_694); pyruvate dehydrogenase E1 component subunit beta: BSY240_693; dihydrolipoyl dehydrogenase: lpdA; pyruvate dehydrogenase E2 component (dihydrolipoyllysine-residue acetyltransferase): BSY240_692.
  3-Methyl-2-oxobutanoic acid => 2-Methylpropanoyl-CoA. 3-Methyl-2-oxobutanoic acid + CoA + NAD+ <=> 2-Methylpropanoyl-CoA + CO2 + NADH + H+ (R01210, EC 1.2.1.25). Catalysed by 2-oxoisovalerate dehydrogenase E1 component subunit alpha: BSY240_3565; 2-oxoisovalerate dehydrogenase E1 component subunit beta: BSY240_3564; dihydrolipoyl dehydrogenase: lpdA; 2-oxoisovalerate dehydrogenase E2 component (dihydrolipoyl transacylase): BSY240_3563.
  2-Oxobutanoate <=> (S)-2-Aminobutanoate. (S)-2-Aminobutanoate + 2-Oxoglutarate <=> 2-Oxobutanoate + L-Glutamate (R10991, EC 2.6.1.42). Catalysed by branched-chain amino acid aminotransferase: BSY240_1740, ilvE.
  (S)-3-Methyl-2-oxopentanoic acid => (S)-2-Methylbutanoyl-CoA. (S)-3-Methyl-2-oxopentanoic acid + CoA + NAD+ <=> (S)-2-Methylbutanoyl-CoA + CO2 + NADH + H+ (R03171, EC 1.2.1.25). Catalysed by 2-oxoisovalerate dehydrogenase E1 component subunit alpha: BSY240_3565; 2-oxoisovalerate dehydrogenase E1 component subunit beta: BSY240_3564; dihydrolipoyl dehydrogenase: lpdA; 2-oxoisovalerate dehydrogenase E2 component (dihydrolipoyl transacylase): BSY240_3563.
  Oxaloacetate <=> L-Aspartate. L-Aspartate + 2-Oxoglutarate <=> Oxaloacetate + L-Glutamate (R00355, EC 2.6.1.1). Catalysed by aspartate aminotransferase: BSY240_4392.
  alpha-Isopropylmalate => (2R,3S)-3-Isopropylmalate. (2R,3S)-3-Isopropylmalate <=> alpha-Isopropylmalate (R10170, EC 4.2.1.33). Catalysed by 3-isopropylmalate/(R)-2-methylmalate dehydratase large subunit: leuC; 3-isopropylmalate/(R)-2-methylmalate dehydratase small subunit: leuD.
  (2R,3S)-3-Isopropylmalate => 4-Methyl-2-oxopentanoate. (2R,3S)-3-Isopropylmalate + NAD+ <=> 4-Methyl-2-oxopentanoate + CO2 + NADH + H+ (R10052, EC 1.1.1.85). Catalysed by 3-isopropylmalate dehydrogenase: leuB.
  4-Methyl-2-oxopentanoate <=> L-Leucine. L-Leucine + 2-Oxoglutarate <=> 4-Methyl-2-oxopentanoate + L-Glutamate (R01090, EC 2.6.1.42). Catalysed by branched-chain amino acid aminotransferase: BSY240_1740, ilvE.
  4-Methyl-2-oxopentanoate => 3-Methylbutanoyl-CoA. 4-Methyl-2-oxopentanoate + CoA + NAD+ <=> 3-Methylbutanoyl-CoA + CO2 + NADH + H+ (R01651, EC 1.2.1.25). Catalysed by 2-oxoisovalerate dehydrogenase E1 component subunit alpha: BSY240_3565; 2-oxoisovalerate dehydrogenase E1 component subunit beta: BSY240_3564; dihydrolipoyl dehydrogenase: lpdA; 2-oxoisovalerate dehydrogenase E2 component (dihydrolipoyl transacylase): BSY240_3563.
  2-(2'-Methylthio)ethylmalic acid <=> 3-(2'-Methylthio)ethylmalic acid (R08620, EC 4.2.1.170). Catalysed by 3-isopropylmalate/(R)-2-methylmalate dehydratase large subunit: leuC.
  Links 2-Oxo-5-methylthiopentanoic acid and Homomethionine. 2-Oxo-5-methylthiopentanoic acid + L-Amino acid <=> Homomethionine + 2-Oxo acid (R08622, EC 2.6.1.-). Catalysed by branched-chain amino acid aminotransferase: BSY240_1740, ilvE.
  2-(3'-Methylthio)propylmalic acid <=> 3-(3'-Methylthio)propylmalic acid (R08624, EC 4.2.1.170). Catalysed by 3-isopropylmalate/(R)-2-methylmalate dehydratase large subunit: leuC.
  Links 2-Oxo-6-methylthiohexanoic acid and Dihomomethionine. 2-Oxo-6-methylthiohexanoic acid + L-Amino acid <=> Dihomomethionine + 2-Oxo acid (R08626, EC 2.6.1.-). Catalysed by branched-chain amino acid aminotransferase: BSY240_1740, ilvE.
  2-(4'-Methylthio)butylmalic acid <=> 3-(4'-Methylthio)butylmalic acid (R08628, EC 4.2.1.170). Catalysed by 3-isopropylmalate/(R)-2-methylmalate dehydratase large subunit: leuC.
  2-(5'-Methylthio)pentylmalic acid <=> 3-(5'-Methylthio)pentylmalic acid (R08634, EC 4.2.1.170). Catalysed by 3-isopropylmalate/(R)-2-methylmalate dehydratase large subunit: leuC.
  2-(6'-Methylthio)hexylmalic acid <=> 3-(6'-Methylthio)hexylmalic acid (R08641, EC 4.2.1.170). Catalysed by 3-isopropylmalate/(R)-2-methylmalate dehydratase large subunit: leuC.
  2-(7'-Methylthio)heptylmalic acid <=> 3-(7'-Methylthio)heptylmalic acid (R08645, EC 4.2.1.170). Catalysed by 3-isopropylmalate/(R)-2-methylmalate dehydratase large subunit: leuC.

Modules complete in this genome:
  Valine/isoleucine biosynthesis, pyruvate => valine / 2-oxobutanoate => isoleucine (M00019)
  Ornithine biosynthesis, glutamate => ornithine (M00028)
  Citrate cycle, first carbon oxidation, oxaloacetate => 2-oxoglutarate (M00010)
  Citrate cycle, second carbon oxidation, 2-oxoglutarate => oxaloacetate (M00011)
  Leucine biosynthesis, 2-oxoisovalerate => 2-oxoisocaproate (M00432)
  Pyruvate oxidation, pyruvate => acetyl-CoA (M00307)
